EMBL GEMs Alistipes finegoldii DSM 17242: Butanoate metabolism
Organism: Alistipes finegoldii DSM 17242
3 reactions and 1 gene.
The model file names no subsystems; reactions are grouped by the subsystem or pathway that their identifiers have in BiGG, VMH, KEGG or MetaCyc, so a group may be only a fragment of its pathway.

reaction | equation | compartment | EC | gene rule | PMID
Butyrate kinase | ATP + Butyrate (n-C4:0) => ADP + Butanoyl phosphate | cytosol | 2.7.2.7 | buk [WP_014774359_1] | -
Phosphate butyryltransferase | Butanoyl-CoA + Phosphate <=> Coenzyme A + Butanoyl phosphate | cytosol | 2.3.1.19 | - | -
HCO3 equilibration reaction | CO2 + H2O <=> H+ + Bicarbonate | cytosol | 4.2.1.1 | none (spontaneous) | -